Cardiolipin Biosynthesis CL(12:0/16:1(11Z)/20:1(11Z)/22:0) (PW007382)

Organism: Saccharomyces cerevisiae S288C
Source: YMDB

Reactions of these enzymes among the pathway's metabolites
1. PA(12:0/16:1(11Z)) + Hydrogen Ion + Cytidine triphosphate => Pyrophosphate + CDP-DG(12:0/16:1(11Z)); enzyme: Phosphatidate cytidylyltransferase (CDS1), Phosphatidate cytidylyltransferase, mitochondrial (TAM41)
2. CDP-DG(12:0/16:1(11Z)) + Glycerol 3-phosphate => PGP(16:0/16:0) + Hydrogen Ion + Cytidine monophosphate; enzyme: CDP-diacylglycerol--glycerol-3-phosphate 3-phosphatidyltransferase (PGS1)
3. PGP(16:0/16:0) + water => phosphate + PG(16:0/16:0); enzyme: Phosphatidylglycerophosphatase GEP4, mitochondrial (GEP4)
4. PG(16:0/16:0) + CDP-DG(20:1(11Z)/22:0) => Cytidine monophosphate + Hydrogen Ion + CL(12:0/16:1(11Z)/20:1(11Z)/22:0); enzyme: Cardiolipin synthase (CRD1)
5. CL(12:0/16:1(11Z)/20:1(11Z)/22:0) => 1-MLCL(0:0/16:0/16:0/16:0); enzyme: Cld1p (N1P9W4)
6. 2-MLCL(16:0/16:0/16:0/0:0) => CL(12:0/16:1(11Z)/20:1(11Z)/22:0); enzyme: Taz1p (N1NWI7)

Proteins
Probable 1-acyl-sn-glycerol-3-phosphate acyltransferase (SLC1, YDL052C, P33333); Glycerol-3-phosphate O-acyltransferase 1 (GPT1, YBL011W, P32784); Glycerol-3-phosphate O-acyltransferase 2 (GPT2, YKR067W, P36148); Lysophospholipid acyltransferase (ALE1, YOR175C, Q08548); CDP-diacylglycerol--glycerol-3-phosphate 3-phosphatidyltransferase (PGS1, YCL004W, P25578); Phosphatidate cytidylyltransferase (CDS1, YBR029C, P38221); Cardiolipin synthase (CRD1, YDL142C, Q07560); Lipase 5 (TGL5, YOR081C, Q12043); Lipase 4 (TGL4, YKR089C, P36165); Phosphatidylglycerophosphatase GEP4, mitochondrial (GEP4, YHR100C, P38812); Taz1p (N1NWI7); Cld1p (N1P9W4); Mitochondrial distribution and morphology protein 35 (MDM35, YKL053C-A, O60200); Mitochondrial distribution and morphology protein 10 (MDM10, YAL010C, P18409); Maintenance of mitochondrial morphology protein 1 (MMM1, YLL006W, P41800); Mitochondrial distribution and morphology protein 34 (MDM34, YGL219C, P53083); Phosphatidate cytidylyltransferase, mitochondrial (TAM41, YGR046W, P53230); Protein UPS1, mitochondrial (UPS1, YLR193C, Q05776); Lysophosphatidic acid:oleoyl-CoA acyltransferase 1 (LOA1, YPR139C, Q06508); Mitochondrial distribution and morphology protein 12 (MDM12, YOL009C, Q92328)

Metabolites
Coenzyme A; Glycerol 3-phosphate; Pyrophosphate; LPA(16:0/0:0); Cytidine triphosphate; Palmityl-CoA; Dihydroxyacetone phosphate; Cytidine monophosphate; NADPH; NADP; hexadec-2-enoyl-CoA; palmitoyl-CoA; hydron; water; phosphate; PA(16:0/16:1(9Z)); CL(12:0/16:1(11Z)/20:1(11Z)/22:0); 1-MLCL(0:0/16:0/16:0/16:0); 2-MLCL(16:0/16:0/16:0/0:0); CDP-DG(12:0/16:1(11Z)); CDP-DG(20:1(11Z)/22:0); PA(12:0/16:1(11Z)); PGP(16:0/16:0); PG(16:0/16:0); Glycerone phosphate